KBase model GCF_000007865.1: Exchange and demand reactions
Organism: Mycobacterium avium subsp. paratuberculosis K-10
74 reactions.

Boundary reactions, extracellular space, leaves the system: Arsenate; Gly-Gln; methanesulfonate; CO2; Vitamin B12r; ethanesulfonate; Gly-Tyr; Gly-Phe; Amylotriose; Glycerol-3-phosphate; ala-L-asp-L; Gly-Cys; Isethionate; ala-L-glu-L; BET; Nitrate; Gly-Leu; Hg2+; gly-glu-L; met-L-ala-L; Maltose; Nitrite; MOPS; Sulfoacetate; Ala-His; hexanesulfonate; butanesulfonate; Gly-Met; Taurine; Cys-Gly; Maltohexaose; Formate; ala-L-Thr-L; H2S2O3; 4-Hydroxy-benzylalcohol; L-Glutamine; Fe(III)dicitrate; L-Cysteate; Cd2+; Ala-Gln; Cbl; L-alanylglycine; Ala-Leu; gly-pro-L; Arsenite; gly-asn-L; gly-asp-L; PPi; L-Arabinose; Pb; Citrate; Vitamin B12; L-Proline.
Boundary reactions, extracellular space, both ways: Co2+; Zn2+; Mg; Mn2+; Cl-; fe3; D-Glucose; NH3; Ni2+; Na+; Phosphate; Ca2+; K+; O2; H+; H2O; Cu2+; Sulfate.
Boundary reactions, cytosol, leaves the system: glycogen(n-1); S-Adenosyl-4-methylthio-2-oxobutanoate; Biomass.